One subsystem of AGORA2 Escherichia coli DEC9E, a genome-scale metabolic model of Escherichia coli DEC9E, version 2.01: 5 reactions and 3 genes.

reaction | equation | compartment | EC | gene rule | PMID
GD1b synthase | CMP-N-acetyl-beta-neuraminate(2-) + ganglioside GM1 <-> CMP + GD1b + H+ | cytosol | - | BE89_RS22605 or WP_000347235.1 | -
GD2 synthase | N-Acetyl-D-galactosaminyl-1,4-beta-N-acetylneuraminyl-2,3-alpha-D- galactosyl-1,4-beta-D-glucosylceramide + CMP-N-acetyl-beta-neuraminate(2-) <-> CMP + GD2 + H+ | cytosol | - | BE89_RS22605 or WP_000347235.1 | -
GQ1 synthase | CMP-N-acetyl-beta-neuraminate(2-) + GT1a <-> CMP + GQ1 + H+ | cytosol | - | BE89_RS22605 or WP_000347235.1 | -
GT1b synthase | CMP-N-acetyl-beta-neuraminate(2-) + N-acetylneuraminosyl-D-galactosyl-N-acetyl-D-galactosaminyl-(N-acetylneuraminosyl)-D-galactosyl-D-glucosylceramide dianion <-> CMP + GT1b + H+ | cytosol | - | BE89_RS22605 or WP_000347235.1 | -
Sialidase, Cytosol (Neu2) | GT1b + H2O -> N-acetylneuraminate + GD1b | cytosol | - | WP_000871517.1 | -

Genes: BE89_RS22605, WP_000347235.1, WP_000871517.1

Subsystem: O-glycan degradation